One subsystem of L_lactis_310 (DriesClose/Validation-PaRMMoSaHN), a genome-scale metabolic model of an organism or community that the file does not name: 8 reactions and 2 genes.

1. acetyl-CoA:oxaloacetate C-acetyltransferase (thioester-hydrolysing), EC 2.3.3.3, 2.3.3.16, 2.3.3.1, 4.1.3.7
   H2O + Acetyl-CoA + Oxaloacetate => H+ + CoA + Citrate  (cytosol)
   Genes: MAHDIM_03770

2. citrate hydroxymutase, EC 4.2.1.3, 4.2.1.4
   Citrate <=> Isocitrate  (cytosol)
   Genes: MAHDIM_03775

3. isocitrate hydro-lyase (cis-aconitate-forming), EC 4.2.1.3, 4.2.1.4
   Isocitrate <=> H2O + cis-Aconitate  (cytosol)
   Genes: MAHDIM_03775

4. citrate hydro-lyase (cis-aconitate-forming), EC 4.2.1.3, 4.2.1.4
   Citrate <=> H2O + cis-Aconitate  (cytosol)
   Genes: MAHDIM_03775

5. isocitrate hydro-lyase (cis-aconitate-forming), EC 4.2.1.3, 4.2.1.4
   D-threo-Isocitric acid <=> H2O + cis-Aconitate  (cytosol)
   Genes: MAHDIM_03775

6. isocitrate hydro-lyase (cis-aconitate-forming), EC 4.2.1.3, 4.2.1.4
   D-erythro-Isocitric acid <=> H2O + cis-Aconitate  (cytosol)
   Genes: MAHDIM_03775

7. citrate hydroxymutase, EC 4.2.1.3, 4.2.1.4
   Citrate <=> D-threo-Isocitric acid  (cytosol)
   Genes: MAHDIM_03775

8. citrate hydroxymutase, EC 4.2.1.3, 4.2.1.4
   Citrate <=> D-erythro-Isocitric acid  (cytosol)
   Genes: MAHDIM_03775

Subsystem: glyoxylate cycle